Exchange and demand reactions in an organism or community that the file does not name
Subsystem of bin30.fa_assembly.RAST.mdl (vicru93/Community-scale-metabolic-modelling-in-AD), a genome-scale metabolic model of an organism or community that the file does not name. It holds 52 reactions.

Boundary reactions, extracellular space, both ways: Enterobactin; D-Lactate; PPi; L-Glutamine; L-Threonine; L-Tryptophan; CO2; Zn2+; Nicotinamide; NH3; GMP; S-Adenosyl-L-methionine; fe3; L-Glutamate; Formate; AMP; Adenosine 3-5-bisphosphate; Phosphate; Riboflavin; CoA; L-Tyrosine; L-Methionine; Cu2+; Sulfite; Acetate; Mg; Mn2+; XAN; Na+; Tetrathionate; Pyruvate; Cl-; Succinate; Inosine; L-Serine; H2O; K+; Ca2+; Folate; D-fructose-6-phosphate; 4-Hydroxybenzoate; Fe-enterochlin; Thiamin; Citrate; L-Aspartate; H+; Co2+; Methanamine; L-Malate; GSH; ABEE.
Boundary reactions, cytosol, leaves the system: Biomass.